1,3-propanediol biosynthesis (engineered) in an organism or community that the file does not name
Subsystem of MAG4 (Sahak212/metabolic_models), a genome-scale metabolic model of an organism or community that the file does not name. It holds 28 reactions and 7 genes.

1. ATP:D-glucose 6-phosphotransferase, EC 2.7.1.1, 2.7.1.2
   ATP + D-Glucose → H+ + ADP + D-glucose-6-phosphate  (cytosol)
   Genes: contig_2_141980_142921 or contig_4_1364954_1364022
   KEGG R00299; MetaNetX MNXR100612

2. D-glucose-6-phosphate aldose-ketose-isomerase, EC 5.3.1.9
   D-glucose-6-phosphate ⇌ D-fructose-6-phosphate  (cytosol)
   Genes: contig_4_1361796_1360795
   KEGG R00771; MetaNetX MNXR106678

3. ATP:D-fructose-6-phosphate 1-phosphotransferase, EC 2.7.1.11
   ATP + D-fructose-6-phosphate → H+ + ADP + D-fructose-1,6-bisphosphate  (cytosol)
   Genes: contig_2_719232_718141 or contig_4_1036219_1035263
   KEGG R00756; MetaNetX MNXR106666

4. D-fructose-1,6-bisphosphate D-glyceraldehyde-3-phosphate-lyase (glycerone-phosphate-forming), EC 4.1.2.13, 4.1.2.7
   D-fructose-1,6-bisphosphate ⇌ Glycerone-phosphate + Glyceraldehyde3-phosphate  (cytosol)
   Genes: contig_4_1482971_1482120
   KEGG R01068; MetaNetX MNXR99459

5. sn-Glycerol-3-phosphate:NAD+ 2-oxidoreductase, EC 1.1.1.94
   H+ + NADH + Glycerone-phosphate → NAD + Glycerol-3-phosphate  (cytosol)
   Genes: contig_2_249678_250673
   KEGG R00842; MetaNetX MNXR99876

6. Sedoheptulose 1,7-bisphosphate D-glyceraldehyde-3-phosphate-lyase, EC 4.1.2.13, 4.1.2.7
   Sedoheptulose 1,7-bisphosphate ⇌ Glycerone-phosphate + D-Erythrose4-phosphate  (cytosol)
   Genes: contig_4_1482971_1482120
   KEGG R01829; MetaNetX MNXR99461

7. D-Fructose 1-phosphate D-glyceraldehyde-3-phosphate-lyase, EC 4.1.2.13, 4.1.2.7
   D-fructose-1-phosphate ⇌ Glycerone-phosphate + D-Glyceraldehyde  (cytosol)
   Genes: contig_4_1482971_1482120
   KEGG R02568; MetaNetX MNXR99460

8. beta-D-fructose-1,6-bisphosphate D-glyceraldehyde-3-phosphate-lyase (glycerone-phosphate-forming), EC 4.1.2.13, 4.1.2.7
   1,6-di-O-phosphonato-beta-D-fructofuranose ⇌ Glycerone-phosphate + Glyceraldehyde3-phosphate  (cytosol)
   Genes: contig_4_1482971_1482120

9. CTP:D-fructose-6-phosphate 1-phosphotransferase, EC 2.7.1.11
   CTP + D-fructose-6-phosphate → H+ + CDP + D-fructose-1,6-bisphosphate  (cytosol)
   Genes: contig_2_719232_718141 or contig_4_1036219_1035263
   KEGG R00767; MetaNetX MNXR106674

10. UTP:D-fructose-6-phosphate 1-phosphotransferase, EC 2.7.1.11
   UTP + D-fructose-6-phosphate → H+ + UDP + D-fructose-1,6-bisphosphate  (cytosol)
   Genes: contig_2_719232_718141 or contig_4_1036219_1035263
   KEGG R00769; MetaNetX MNXR106676

11. ITP:D-fructose-6-phosphate 1-phosphotransferase, EC 2.7.1.11
   ITP + D-fructose-6-phosphate → H+ + IDP + D-fructose-1,6-bisphosphate  (cytosol)
   Genes: contig_2_719232_718141 or contig_4_1036219_1035263
   KEGG R00770; MetaNetX MNXR106677

12. beta-D-Glucose 6-phosphate ketol-isomerase, EC 5.3.1.9
   beta-D-Glucose 6-phosphate ⇌ D-fructose-6-phosphate  (cytosol)
   Genes: contig_4_1361796_1360795

13. alpha-D-Glucose 6-phosphate ketol-isomerase, EC 5.3.1.9
   D-glucose-6-phosphate ⇌ beta-D-Glucose 6-phosphate  (cytosol)
   Genes: contig_4_1361796_1360795

14. ATP:beta-D-glucose 6-phosphotransferase, EC 2.7.1.1, 2.7.1.2
   ATP + beta-D-Glucose → H+ + ADP + beta-D-Glucose 6-phosphate  (cytosol)
   Genes: contig_2_141980_142921 or contig_4_1364954_1364022
   KEGG R01600; MetaNetX MNXR107081

15. ATP:Sedoheptulose 7-phosphate 1-phosphotransferase, EC 2.7.1.11
   ATP + Sedoheptulose7-phosphate → H+ + ADP + Sedoheptulose 1,7-bisphosphate  (cytosol)
   Genes: contig_2_719232_718141 or contig_4_1036219_1035263
   KEGG R01843; MetaNetX MNXR102510

16. CTP:Sedoheptulose 7-phosphate 1-phosphotransferase, EC 2.7.1.11
   CTP + Sedoheptulose7-phosphate → H+ + CDP + Sedoheptulose 1,7-bisphosphate  (cytosol)
   Genes: contig_2_719232_718141 or contig_4_1036219_1035263

17. UTP:Sedoheptulose 7-phosphate 1-phosphotransferase, EC 2.7.1.11
   UTP + Sedoheptulose7-phosphate → H+ + UDP + Sedoheptulose 1,7-bisphosphate  (cytosol)
   Genes: contig_2_719232_718141 or contig_4_1036219_1035263

18. ITP:Sedoheptulose 7-phosphate 1-phosphotransferase, EC 2.7.1.11
   ITP + Sedoheptulose7-phosphate → H+ + IDP + Sedoheptulose 1,7-bisphosphate  (cytosol)
   Genes: contig_2_719232_718141 or contig_4_1036219_1035263

19. ATP:D-tagatose-6-phosphate 1-phosphotransferase, EC 2.7.1.11
   ATP + D-Tagatose 6-phosphate → H+ + ADP + D-Tagatose 1,6-biphosphate  (cytosol)
   Genes: contig_2_719232_718141 or contig_4_1036219_1035263
   KEGG R03236; MetaNetX MNXR102509

20. CTP:D-Tagatose 6-phosphate 1-phosphotransferase, EC 2.7.1.11
   CTP + D-Tagatose 6-phosphate → H+ + CDP + D-Tagatose 1,6-biphosphate  (cytosol)
   Genes: contig_2_719232_718141 or contig_4_1036219_1035263
   KEGG R03237; MetaNetX MNXR108039

21. UTP:D-Tagatose 6-phosphate 1-phosphotransferase, EC 2.7.1.11
   UTP + D-Tagatose 6-phosphate → H+ + UDP + D-Tagatose 1,6-biphosphate  (cytosol)
   Genes: contig_2_719232_718141 or contig_4_1036219_1035263
   KEGG R03238; MetaNetX MNXR108040

22. ITP:D-Tagatose 6-phosphate 1-phosphotransferase, EC 2.7.1.11
   ITP + D-Tagatose 6-phosphate → H+ + IDP + D-Tagatose 1,6-biphosphate  (cytosol)
   Genes: contig_2_719232_718141 or contig_4_1036219_1035263
   KEGG R03239; MetaNetX MNXR108041

23. ATP:alpha-D-glucose 6-phosphotransferase, EC 2.7.1.1, 2.7.1.2
   ATP + ALPHA-D-GLUCOSE → H+ + ADP + 6-O-phosphonato-alpha-D-glucopyranose  (cytosol)
   Genes: contig_2_141980_142921 or contig_4_1364954_1364022

24. alpha-D-Glucose 6-phosphate ketol-isomerase, EC 5.3.1.9
   6-O-phosphonato-alpha-D-glucopyranose ⇌ 6-O-phosphonato-beta-D-fructofuranose  (cytosol)
   Genes: contig_4_1361796_1360795

25. CTP:D-fructose-6-phosphate 1-phosphotransferase, EC 2.7.1.11
   CTP + 6-O-phosphonato-beta-D-fructofuranose → H+ + CDP + 1,6-di-O-phosphonato-beta-D-fructofuranose  (cytosol)
   Genes: contig_2_719232_718141 or contig_4_1036219_1035263

26. UTP:D-fructose-6-phosphate 1-phosphotransferase, EC 2.7.1.11
   UTP + 6-O-phosphonato-beta-D-fructofuranose → H+ + UDP + 1,6-di-O-phosphonato-beta-D-fructofuranose  (cytosol)
   Genes: contig_2_719232_718141 or contig_4_1036219_1035263

27. ITP:D-fructose-6-phosphate 1-phosphotransferase, EC 2.7.1.11
   ITP + 6-O-phosphonato-beta-D-fructofuranose → H+ + IDP + 1,6-di-O-phosphonato-beta-D-fructofuranose  (cytosol)
   Genes: contig_2_719232_718141 or contig_4_1036219_1035263

28. ATP:D-fructose-6-phosphate 1-phosphotransferase, EC 2.7.1.11
   ATP + 6-O-phosphonato-beta-D-fructofuranose → H+ + ADP + 1,6-di-O-phosphonato-beta-D-fructofuranose  (cytosol)
   Genes: contig_2_719232_718141 or contig_4_1036219_1035263